One subsystem of 1895719.0 (lanl/friendlyNets), a genome-scale metabolic model of Bacteroidales bacterium 45-6: 4 reactions and 5 genes.
The model file names no subsystems; reactions are grouped by the subsystem or pathway that their identifiers have in BiGG, VMH, KEGG or MetaCyc, so a group may be only a fragment of its pathway.

1. phosphate:oxaloacetate carboxy-lyase (adding phosphate;phosphoenolpyruvate-forming), EC 4.1.1.31
   Phosphate + Oxaloacetate + H+ <-> H2O + CO2 + Phosphoenolpyruvate  (cytosol)
   Genes: OJU49683.1

2. (R)-Lactate:NAD+ oxidoreductase, EC 1.1.1.28
   NAD + D-Lactate <-> NADH + Pyruvate + H+  (cytosol)
   Genes: OJU54174.1 or OJU34972.1

3. Acetyl-CoA:formate C-acetyltransferase, EC 2.3.1.54
   Acetyl-CoA + Formate -> CoA + Pyruvate  (cytosol)
   Genes: OJU38316.1

4. (R)-S-Lactoylglutathione methylglyoxal-lyase (isomerizing), EC 4.4.1.5
   (R)-S-Lactoylglutathione <-> GSH + 2-Oxopropanal  (cytosol)
   Genes: OJU54502.1

Genes: OJU49683.1, OJU54174.1, OJU34972.1, OJU38316.1, OJU54502.1

Subsystem: Pyruvate metabolism